One subsystem of GCA_051201525.1 (dienerlab/2026_strain_course), a genome-scale metabolic model of an organism or community that the file does not name: 9 reactions and 3 genes.

1. L-Aspartate:2-oxoglutarate aminotransferase, EC 2.6.1.1, 2.6.1.57, 2.6.1.27
   2-Oxoglutarate + L-Aspartate <-> L-Glutamate + Oxaloacetate  (cytosol)
   Genes: CP170812_1_1745 or CP170812_1_2144 or CP170812_1_538

2. L-Tryptophan:2-oxoglutarate aminotransferase, EC 2.6.1.1, 2.6.1.57, 2.6.1.27
   2-Oxoglutarate + L-Tryptophan <-> L-Glutamate + Indolepyruvate  (cytosol)
   Genes: CP170812_1_1745 or CP170812_1_2144 or CP170812_1_538

3. L-Phenylalanine:2-oxoglutarate aminotransferase, EC 2.6.1.1, 2.6.1.57, 2.6.1.27
   2-Oxoglutarate + L-Phenylalanine <-> L-Glutamate + Phenylpyruvate  (cytosol)
   Genes: CP170812_1_1745 or CP170812_1_2144 or CP170812_1_538

4. L-Tyrosine:2-oxoglutarate aminotransferase, EC 2.6.1.1, 2.6.1.57, 2.6.1.27
   2-Oxoglutarate + L-Tyrosine <-> L-Glutamate + p-hydroxyphenylpyruvate  (cytosol)
   Genes: CP170812_1_1745 or CP170812_1_2144 or CP170812_1_538

5. L-Cysteine:2-oxoglutarate aminotransferase, EC 2.6.1.1, 2.6.1.57, 2.6.1.27
   2-Oxoglutarate + L-Cysteine <-> L-Glutamate + Mercaptopyruvate  (cytosol)
   Genes: CP170812_1_1745 or CP170812_1_2144 or CP170812_1_538

6. L-Cysteate:2-oxoglutarate aminotransferase, EC 2.6.1.1, 2.6.1.57, 2.6.1.27
   2-Oxoglutarate + L-Cysteate <-> L-Glutamate + 3-Sulfopyruvate  (cytosol)
   Genes: CP170812_1_1745 or CP170812_1_2144 or CP170812_1_538

7. 3-Sulfino-L-alanine:2-oxoglutarate aminotransferase, EC 2.6.1.1, 2.6.1.57, 2.6.1.27
   2-Oxoglutarate + 3-Sulfinoalanine <-> L-Glutamate + 3-Sulfinopyruvate  (cytosol)
   Genes: CP170812_1_1745 or CP170812_1_2144 or CP170812_1_538

8. 5-Hydroxy-L-tryptophan:2-oxoglutarate aminotransferase, EC 2.6.1.1, 2.6.1.57, 2.6.1.27
   2-Oxoglutarate + 5-Hydroxy-L-tryptophan <-> L-Glutamate + 5-Hydroxyindolepyruvate  (cytosol)
   Genes: CP170812_1_1745 or CP170812_1_2144 or CP170812_1_538

9. L-erythro-4-Hydroxyglutamate:2-oxoglutarate aminotransferase, EC 2.6.1.1, 2.6.1.57, 2.6.1.27
   2-Oxoglutarate + (2S,4R)-2-amino-4-hydroxypentanedioate <-> L-Glutamate + (2R)-2-hydroxy-4-oxopentanedioate  (cytosol)
   Genes: CP170812_1_1745 or CP170812_1_2144 or CP170812_1_538

Genes: CP170812_1_1745, CP170812_1_2144, CP170812_1_538

Subsystem: L-tryptophan degradation IV (via indole-3-lactate)